TCA cycle VIII (helicobacter) in Phocaeicola plebeius DSM 17135
Subsystem of Generated by homology with MetaCyc database (JunGeng/Microbiota-D3), a genome-scale metabolic model of Phocaeicola plebeius DSM 17135. It holds 6 reactions and 8 genes.

- (S)-malate <=> fumarate + H2O in the system. fumarase;fumarate hydratase;fumarase C;fumarase A;fumarase B (EC 4.2.1.2), encoded by BACPLE_RS00395.
- fumarate + MQH2 <=> Menaquinones + succinate in the system. fumarate reductase (EC 1.3.5.4), encoded by BACPLE_RS05065.
- acetyl-CoA + oxaloacetate + H2O => citrate + CoA + H+ in the system. citrate synthase (EC 2.3.3.16, 2.3.3.1), encoded by BACPLE_RS09395.
- citrate <=> cis-aconitate + H2O in the system. citrate hydro-lyase;citrate dehydratase;citrate hydro-lyase (cis-aconitate-forming);aconitase;aconitate hydratase;Cytoplasmic aconitate hydratase, encoded by BACPLE_RS09385.
- cis-aconitate + H2O <=> D-threo-isocitrate in the system. D-threo-isocitrate hydro-lyase (cis-aconitate-forming);aconitate hydratase;aconitase, encoded by BACPLE_RS09385.
- 2-oxoglutarate + CoA + 2 Oxidized-ferredoxins <=> CO2 + H+ + 2 Reduced-ferredoxins + succinyl-CoA in the system. 2-oxoglutarate synthase;2-oxoglutarate:acceptor oxidoreductase;2-oxoglutarate:ferredoxin oxidoreductase (EC 1.2.7.3), encoded by BACPLE_RS07925 or BACPLE_RS07930 or BACPLE_RS11030 or BACPLE_RS11035.